Model Exported from COBRA Toolbox (BrunoAGSa/Optimisation-of-curcumin-production-using-an-engineered-Saccharomyces-cerevisiae-model): Reactions with no subsystem (part 6 of 16)
Organism: Saccharomyces cerevisiae S288C
3335 reactions and 917 genes.

reaction | equation | compartment | EC | gene rule | PMID
MLCL (2-16:1, 3-16:1, 4-18:1):PC (1-18:1, 2-18:1) acyltransferase, mitochondrial membrane | monolysocardiolipin (2-16:1, 3-16:1, 4-18:1) + phosphatidylcholine (1-18:1, 2-18:1) <=> cardiolipin (1-18:1, 2-16:1, 3-16:1, 4-18:1) + 1-acylglycerophosphocholine (18:1) | cytoplasm | - | TAZ1 | -
MLCL (1-18:1, 2-16:1, 4-18:1):PC (1-16:1, 2-16:1) acyltransferase, mitochondrial membrane | monolysocardiolipin (1-18:1, 2-16:1, 4-18:1) + phosphatidylcholine (1-16:1, 2-16:1) <=> cardiolipin (1-18:1, 2-16:1, 3-16:1, 4-18:1) + 1-acylglycerophosphocholine (16:1) | cytoplasm | - | TAZ1 | -
MLCL (1-18:1, 2-16:1, 4-18:1):PC (1-18:0, 2-16:1) acyltransferase, mitochondrial membrane | monolysocardiolipin (1-18:1, 2-16:1, 4-18:1) + phosphatidylcholine (1-18:0, 2-16:1) <=> cardiolipin (1-18:1, 2-16:1, 3-16:1, 4-18:1) + 1-acylglycerophosphocholine (18:0) | cytoplasm | - | TAZ1 | -
MLCL (1-18:1, 2-16:1, 4-18:1):PC (1-18:1, 2-16:1) acyltransferase, mitochondrial membrane | monolysocardiolipin (1-18:1, 2-16:1, 4-18:1) + phosphatidylcholine (1-18:1, 2-16:1) <=> cardiolipin (1-18:1, 2-16:1, 3-16:1, 4-18:1) + 1-acylglycerophosphocholine (18:1) | cytoplasm | - | TAZ1 | -
MLCL (2-18:1, 3-16:0, 4-16:1):PC (1-18:1, 2-16:1) acyltransferase, mitochondrial membrane | monolysocardiolipin (2-18:1, 3-16:0, 4-16:1) + phosphatidylcholine (1-18:1, 2-16:1) <=> cardiolipin (1-16:1, 2-18:1, 3-16:0, 4-16:1) + 1-acylglycerophosphocholine (18:1) | cytoplasm | - | TAZ1 | -
CL (1-16:1, 2-18:1, 3-16:0, 4-16:1) phospholipase (3-position), mitochondrial membrane | H2O + cardiolipin (1-16:1, 2-18:1, 3-16:0, 4-16:1) => H+ + palmitate + monolysocardiolipin (1-16:1, 2-18:1, 4-16:1) | cytoplasm | - | CLD1 | -
MLCL (1-16:1, 2-18:1, 4-16:1):PC (1-16:0, 2-16:1) acyltransferase, mitochondrial membrane | monolysocardiolipin (1-16:1, 2-18:1, 4-16:1) + phosphatidylcholine (1-16:0, 2-16:1) <=> cardiolipin (1-16:1, 2-18:1, 3-16:1, 4-16:1) + 1-acylglycerophosphocholine (16:0) | cytoplasm | - | TAZ1 | -
MLCL (2-18:1, 3-16:1, 4-16:1):PC (1-16:0, 2-16:1) acyltransferase, mitochondrial membrane | monolysocardiolipin (2-18:1, 3-16:1, 4-16:1) + phosphatidylcholine (1-16:0, 2-16:1) <=> cardiolipin (1-16:1, 2-18:1, 3-16:1, 4-16:1) + 1-acylglycerophosphocholine (16:0) | cytoplasm | - | TAZ1 | -
MLCL (2-18:1, 3-16:1, 4-16:1):PC (1-16:1, 2-16:1) acyltransferase, mitochondrial membrane | monolysocardiolipin (2-18:1, 3-16:1, 4-16:1) + phosphatidylcholine (1-16:1, 2-16:1) <=> cardiolipin (1-16:1, 2-18:1, 3-16:1, 4-16:1) + 1-acylglycerophosphocholine (16:1) | cytoplasm | - | TAZ1 | -
MLCL (2-18:1, 3-16:1, 4-16:1):PC (1-18:0, 2-16:1) acyltransferase, mitochondrial membrane | monolysocardiolipin (2-18:1, 3-16:1, 4-16:1) + phosphatidylcholine (1-18:0, 2-16:1) <=> cardiolipin (1-16:1, 2-18:1, 3-16:1, 4-16:1) + 1-acylglycerophosphocholine (18:0) | cytoplasm | - | TAZ1 | -
MLCL (2-18:1, 3-16:1, 4-16:1):PC (1-18:1, 2-16:1) acyltransferase, mitochondrial membrane | monolysocardiolipin (2-18:1, 3-16:1, 4-16:1) + phosphatidylcholine (1-18:1, 2-16:1) <=> cardiolipin (1-16:1, 2-18:1, 3-16:1, 4-16:1) + 1-acylglycerophosphocholine (18:1) | cytoplasm | - | TAZ1 | -
MLCL (1-16:1, 2-18:1, 4-16:1):PC (1-16:1, 2-16:1) acyltransferase, mitochondrial membrane | monolysocardiolipin (1-16:1, 2-18:1, 4-16:1) + phosphatidylcholine (1-16:1, 2-16:1) <=> cardiolipin (1-16:1, 2-18:1, 3-16:1, 4-16:1) + 1-acylglycerophosphocholine (16:1) | cytoplasm | - | TAZ1 | -
MLCL (1-16:1, 2-18:1, 4-16:1):PC (1-18:0, 2-16:1) acyltransferase, mitochondrial membrane | monolysocardiolipin (1-16:1, 2-18:1, 4-16:1) + phosphatidylcholine (1-18:0, 2-16:1) <=> cardiolipin (1-16:1, 2-18:1, 3-16:1, 4-16:1) + 1-acylglycerophosphocholine (18:0) | cytoplasm | - | TAZ1 | -
MLCL (1-16:1, 2-18:1, 4-16:1):PC (1-18:1, 2-16:1) acyltransferase, mitochondrial membrane | monolysocardiolipin (1-16:1, 2-18:1, 4-16:1) + phosphatidylcholine (1-18:1, 2-16:1) <=> cardiolipin (1-16:1, 2-18:1, 3-16:1, 4-16:1) + 1-acylglycerophosphocholine (18:1) | cytoplasm | - | TAZ1 | -
MLCL (2-18:1, 3-16:0, 4-16:1):PC (1-18:1, 2-18:1) acyltransferase, mitochondrial membrane | monolysocardiolipin (2-18:1, 3-16:0, 4-16:1) + phosphatidylcholine (1-18:1, 2-18:1) <=> 1-acylglycerophosphocholine (18:1) + cardiolipin (1-18:1, 2-18:1, 3-16:0, 4-16:1) | cytoplasm | - | TAZ1 | -
MLCL (2-18:1, 3-16:1, 4-16:1):PC (1-18:1, 2-18:1) acyltransferase, mitochondrial membrane | monolysocardiolipin (2-18:1, 3-16:1, 4-16:1) + phosphatidylcholine (1-18:1, 2-18:1) <=> 1-acylglycerophosphocholine (18:1) + cardiolipin (1-18:1, 2-18:1, 3-16:1, 4-16:1) | cytoplasm | - | TAZ1 | -
MLCL (2-18:1, 3-18:0, 4-16:1):PC (1-18:1, 2-16:1) acyltransferase, mitochondrial membrane | monolysocardiolipin (2-18:1, 3-18:0, 4-16:1) + phosphatidylcholine (1-18:1, 2-16:1) <=> cardiolipin (1-16:1, 2-18:1, 3-18:0, 4-16:1) + 1-acylglycerophosphocholine (18:1) | cytoplasm | - | TAZ1 | -
CL (1-16:1, 2-18:1, 3-18:0, 4-16:1) phospholipase (3-position), mitochondrial membrane | H2O + cardiolipin (1-16:1, 2-18:1, 3-18:0, 4-16:1) => H+ + stearate + monolysocardiolipin (1-16:1, 2-18:1, 4-16:1) | cytoplasm | - | CLD1 | -
MLCL (1-16:1, 2-18:1, 4-16:1):PC (1-16:0, 2-18:1) acyltransferase, mitochondrial membrane | monolysocardiolipin (1-16:1, 2-18:1, 4-16:1) + phosphatidylcholine (1-16:0, 2-18:1) <=> cardiolipin (1-16:1, 2-18:1, 3-18:1, 4-16:1) + 1-acylglycerophosphocholine (16:0) | cytoplasm | - | TAZ1 | -
MLCL (2-18:1, 3-18:1, 4-16:1):PC (1-16:0, 2-16:1) acyltransferase, mitochondrial membrane | monolysocardiolipin (2-18:1, 3-18:1, 4-16:1) + phosphatidylcholine (1-16:0, 2-16:1) <=> cardiolipin (1-16:1, 2-18:1, 3-18:1, 4-16:1) + 1-acylglycerophosphocholine (16:0) | cytoplasm | - | TAZ1 | -
MLCL (2-18:1, 3-18:1, 4-16:1):PC (1-16:1, 2-16:1) acyltransferase, mitochondrial membrane | monolysocardiolipin (2-18:1, 3-18:1, 4-16:1) + phosphatidylcholine (1-16:1, 2-16:1) <=> cardiolipin (1-16:1, 2-18:1, 3-18:1, 4-16:1) + 1-acylglycerophosphocholine (16:1) | cytoplasm | - | TAZ1 | -
MLCL (2-18:1, 3-18:1, 4-16:1):PC (1-18:0, 2-16:1) acyltransferase, mitochondrial membrane | monolysocardiolipin (2-18:1, 3-18:1, 4-16:1) + phosphatidylcholine (1-18:0, 2-16:1) <=> cardiolipin (1-16:1, 2-18:1, 3-18:1, 4-16:1) + 1-acylglycerophosphocholine (18:0) | cytoplasm | - | TAZ1 | -
MLCL (2-18:1, 3-18:1, 4-16:1):PC (1-18:1, 2-16:1) acyltransferase, mitochondrial membrane | monolysocardiolipin (2-18:1, 3-18:1, 4-16:1) + phosphatidylcholine (1-18:1, 2-16:1) <=> cardiolipin (1-16:1, 2-18:1, 3-18:1, 4-16:1) + 1-acylglycerophosphocholine (18:1) | cytoplasm | - | TAZ1 | -
MLCL (1-16:1, 2-18:1, 4-16:1):PC (1-16:1, 2-18:1) acyltransferase, mitochondrial membrane | monolysocardiolipin (1-16:1, 2-18:1, 4-16:1) + phosphatidylcholine (1-16:1, 2-18:1) <=> cardiolipin (1-16:1, 2-18:1, 3-18:1, 4-16:1) + 1-acylglycerophosphocholine (16:1) | cytoplasm | - | TAZ1 | -
MLCL (1-16:1, 2-18:1, 4-16:1):PC (1-18:0, 2-18:1) acyltransferase, mitochondrial membrane | monolysocardiolipin (1-16:1, 2-18:1, 4-16:1) + phosphatidylcholine (1-18:0, 2-18:1) <=> cardiolipin (1-16:1, 2-18:1, 3-18:1, 4-16:1) + 1-acylglycerophosphocholine (18:0) | cytoplasm | - | TAZ1 | -
MLCL (1-16:1, 2-18:1, 4-16:1):PC (1-18:1, 2-18:1) acyltransferase, mitochondrial membrane | monolysocardiolipin (1-16:1, 2-18:1, 4-16:1) + phosphatidylcholine (1-18:1, 2-18:1) <=> cardiolipin (1-16:1, 2-18:1, 3-18:1, 4-16:1) + 1-acylglycerophosphocholine (18:1) | cytoplasm | - | TAZ1 | -
MLCL (2-18:1, 3-18:0, 4-16:1):PC (1-18:1, 2-18:1) acyltransferase, mitochondrial membrane | monolysocardiolipin (2-18:1, 3-18:0, 4-16:1) + phosphatidylcholine (1-18:1, 2-18:1) <=> 1-acylglycerophosphocholine (18:1) + cardiolipin (1-18:1, 2-18:1, 3-18:0, 4-16:1) | cytoplasm | - | TAZ1 | -
MLCL (2-18:1, 3-18:1, 4-16:1):PC (1-18:1, 2-18:1) acyltransferase, mitochondrial membrane | monolysocardiolipin (2-18:1, 3-18:1, 4-16:1) + phosphatidylcholine (1-18:1, 2-18:1) <=> 1-acylglycerophosphocholine (18:1) + cardiolipin (1-18:1, 2-18:1, 3-18:1, 4-16:1) | cytoplasm | - | TAZ1 | -
MLCL (2-18:1, 3-16:0, 4-18:1):PC (1-18:1, 2-16:1) acyltransferase, mitochondrial membrane | monolysocardiolipin (2-18:1, 3-16:0, 4-18:1) + phosphatidylcholine (1-18:1, 2-16:1) <=> cardiolipin (1-16:1, 2-18:1, 3-16:0, 4-18:1) + 1-acylglycerophosphocholine (18:1) | cytoplasm | - | TAZ1 | -
CL (1-16:1, 2-18:1, 3-16:0, 4-18:1) phospholipase (3-position), mitochondrial membrane | H2O + cardiolipin (1-16:1, 2-18:1, 3-16:0, 4-18:1) => H+ + palmitate + monolysocardiolipin (1-16:1, 2-18:1, 4-18:1) | cytoplasm | - | CLD1 | -
MLCL (1-16:1, 2-18:1, 4-18:1):PC (1-16:0, 2-16:1) acyltransferase, mitochondrial membrane | monolysocardiolipin (1-16:1, 2-18:1, 4-18:1) + phosphatidylcholine (1-16:0, 2-16:1) <=> cardiolipin (1-16:1, 2-18:1, 3-16:1, 4-18:1) + 1-acylglycerophosphocholine (16:0) | cytoplasm | - | TAZ1 | -
MLCL (2-18:1, 3-16:1, 4-18:1):PC (1-16:0, 2-16:1) acyltransferase, mitochondrial membrane | monolysocardiolipin (2-18:1, 3-16:1, 4-18:1) + phosphatidylcholine (1-16:0, 2-16:1) <=> cardiolipin (1-16:1, 2-18:1, 3-16:1, 4-18:1) + 1-acylglycerophosphocholine (16:0) | cytoplasm | - | TAZ1 | -
MLCL (2-18:1, 3-16:1, 4-18:1):PC (1-16:1, 2-16:1) acyltransferase, mitochondrial membrane | monolysocardiolipin (2-18:1, 3-16:1, 4-18:1) + phosphatidylcholine (1-16:1, 2-16:1) <=> cardiolipin (1-16:1, 2-18:1, 3-16:1, 4-18:1) + 1-acylglycerophosphocholine (16:1) | cytoplasm | - | TAZ1 | -
MLCL (2-18:1, 3-16:1, 4-18:1):PC (1-18:0, 2-16:1) acyltransferase, mitochondrial membrane | monolysocardiolipin (2-18:1, 3-16:1, 4-18:1) + phosphatidylcholine (1-18:0, 2-16:1) <=> cardiolipin (1-16:1, 2-18:1, 3-16:1, 4-18:1) + 1-acylglycerophosphocholine (18:0) | cytoplasm | - | TAZ1 | -
MLCL (2-18:1, 3-16:1, 4-18:1):PC (1-18:1, 2-16:1) acyltransferase, mitochondrial membrane | monolysocardiolipin (2-18:1, 3-16:1, 4-18:1) + phosphatidylcholine (1-18:1, 2-16:1) <=> cardiolipin (1-16:1, 2-18:1, 3-16:1, 4-18:1) + 1-acylglycerophosphocholine (18:1) | cytoplasm | - | TAZ1 | -
MLCL (1-16:1, 2-18:1, 4-18:1):PC (1-16:1, 2-16:1) acyltransferase, mitochondrial membrane | monolysocardiolipin (1-16:1, 2-18:1, 4-18:1) + phosphatidylcholine (1-16:1, 2-16:1) <=> cardiolipin (1-16:1, 2-18:1, 3-16:1, 4-18:1) + 1-acylglycerophosphocholine (16:1) | cytoplasm | - | TAZ1 | -
MLCL (1-16:1, 2-18:1, 4-18:1):PC (1-18:0, 2-16:1) acyltransferase, mitochondrial membrane | monolysocardiolipin (1-16:1, 2-18:1, 4-18:1) + phosphatidylcholine (1-18:0, 2-16:1) <=> cardiolipin (1-16:1, 2-18:1, 3-16:1, 4-18:1) + 1-acylglycerophosphocholine (18:0) | cytoplasm | - | TAZ1 | -
MLCL (1-16:1, 2-18:1, 4-18:1):PC (1-18:1, 2-16:1) acyltransferase, mitochondrial membrane | monolysocardiolipin (1-16:1, 2-18:1, 4-18:1) + phosphatidylcholine (1-18:1, 2-16:1) <=> cardiolipin (1-16:1, 2-18:1, 3-16:1, 4-18:1) + 1-acylglycerophosphocholine (18:1) | cytoplasm | - | TAZ1 | -
MLCL (2-18:1, 3-16:0, 4-18:1):PC (1-18:1, 2-18:1) acyltransferase, mitochondrial membrane | monolysocardiolipin (2-18:1, 3-16:0, 4-18:1) + phosphatidylcholine (1-18:1, 2-18:1) <=> 1-acylglycerophosphocholine (18:1) + cardiolipin (1-18:1, 2-18:1, 3-16:0, 4-18:1) | cytoplasm | - | TAZ1 | -
MLCL (2-18:1, 3-16:1, 4-18:1):PC (1-18:1, 2-18:1) acyltransferase, mitochondrial membrane | monolysocardiolipin (2-18:1, 3-16:1, 4-18:1) + phosphatidylcholine (1-18:1, 2-18:1) <=> 1-acylglycerophosphocholine (18:1) + cardiolipin (1-18:1, 2-18:1, 3-16:1, 4-18:1) | cytoplasm | - | TAZ1 | -
MLCL (1-16:0, 2-16:1, 4-16:1):PC (1-18:1, 2-16:1) acyltransferase, mitochondrial membrane | monolysocardiolipin (1-16:0, 2-16:1, 4-16:1) + phosphatidylcholine (1-18:1, 2-16:1) <=> cardiolipin (1-16:0, 2-16:1, 3-16:1, 4-16:1) + 1-acylglycerophosphocholine (18:1) | cytoplasm | - | TAZ1 | -
CL (1-16:0, 2-16:1, 3-16:1, 4-16:1) phospholipase (1-position), mitochondrial membrane | H2O + cardiolipin (1-16:0, 2-16:1, 3-16:1, 4-16:1) => H+ + palmitate + monolysocardiolipin (2-16:1, 3-16:1, 4-16:1) | cytoplasm | - | CLD1 | -
MLCL (1-16:0, 2-16:1, 4-16:1):PC (1-16:0, 2-16:1) acyltransferase, mitochondrial membrane | monolysocardiolipin (1-16:0, 2-16:1, 4-16:1) + phosphatidylcholine (1-16:0, 2-16:1) <=> cardiolipin (1-16:0, 2-16:1, 3-16:1, 4-16:1) + 1-acylglycerophosphocholine (16:0) | cytoplasm | - | TAZ1 | -
MLCL (1-16:0, 2-16:1, 4-16:1):PC (1-16:1, 2-16:1) acyltransferase, mitochondrial membrane | monolysocardiolipin (1-16:0, 2-16:1, 4-16:1) + phosphatidylcholine (1-16:1, 2-16:1) <=> cardiolipin (1-16:0, 2-16:1, 3-16:1, 4-16:1) + 1-acylglycerophosphocholine (16:1) | cytoplasm | - | TAZ1 | -
MLCL (1-16:0, 2-16:1, 4-16:1):PC (1-18:0, 2-16:1) acyltransferase, mitochondrial membrane | monolysocardiolipin (1-16:0, 2-16:1, 4-16:1) + phosphatidylcholine (1-18:0, 2-16:1) <=> cardiolipin (1-16:0, 2-16:1, 3-16:1, 4-16:1) + 1-acylglycerophosphocholine (18:0) | cytoplasm | - | TAZ1 | -
MLCL (2-16:1, 3-16:0, 4-16:1):PC (1-18:0, 2-18:1) acyltransferase, mitochondrial membrane | monolysocardiolipin (2-16:1, 3-16:0, 4-16:1) + phosphatidylcholine (1-18:0, 2-18:1) <=> cardiolipin (1-18:1, 2-16:1, 3-16:0, 4-16:1) + 1-acylglycerophosphocholine (18:0) | cytoplasm | - | TAZ1 | -
MLCL (2-16:1, 3-16:0, 4-16:1):PC (1-16:0, 2-18:1) acyltransferase, mitochondrial membrane | monolysocardiolipin (2-16:1, 3-16:0, 4-16:1) + phosphatidylcholine (1-16:0, 2-18:1) <=> cardiolipin (1-18:1, 2-16:1, 3-16:0, 4-16:1) + 1-acylglycerophosphocholine (16:0) | cytoplasm | - | TAZ1 | -
MLCL (2-16:1, 3-16:0, 4-16:1):PC (1-16:1, 2-18:1) acyltransferase, mitochondrial membrane | monolysocardiolipin (2-16:1, 3-16:0, 4-16:1) + phosphatidylcholine (1-16:1, 2-18:1) <=> cardiolipin (1-18:1, 2-16:1, 3-16:0, 4-16:1) + 1-acylglycerophosphocholine (16:1) | cytoplasm | - | TAZ1 | -
MLCL (2-16:1, 3-18:0, 4-16:1):PC (1-16:1, 2-16:1) acyltransferase, mitochondrial membrane | monolysocardiolipin (2-16:1, 3-18:0, 4-16:1) + phosphatidylcholine (1-16:1, 2-16:1) <=> cardiolipin (1-16:1, 2-16:1, 3-18:0, 4-16:1) + 1-acylglycerophosphocholine (16:1) | cytoplasm | - | TAZ1 | -
MLCL (2-16:1, 3-18:0, 4-16:1):PC (1-16:0, 2-16:1) acyltransferase, mitochondrial membrane | monolysocardiolipin (2-16:1, 3-18:0, 4-16:1) + phosphatidylcholine (1-16:0, 2-16:1) <=> cardiolipin (1-16:1, 2-16:1, 3-18:0, 4-16:1) + 1-acylglycerophosphocholine (16:0) | cytoplasm | - | TAZ1 | -
MLCL (2-16:1, 3-18:0, 4-16:1):PC (1-18:0, 2-16:1) acyltransferase, mitochondrial membrane | monolysocardiolipin (2-16:1, 3-18:0, 4-16:1) + phosphatidylcholine (1-18:0, 2-16:1) <=> cardiolipin (1-16:1, 2-16:1, 3-18:0, 4-16:1) + 1-acylglycerophosphocholine (18:0) | cytoplasm | - | TAZ1 | -
MLCL (2-16:1, 3-18:0, 4-16:1):PC (1-18:0, 2-18:1) acyltransferase, mitochondrial membrane | monolysocardiolipin (2-16:1, 3-18:0, 4-16:1) + phosphatidylcholine (1-18:0, 2-18:1) <=> cardiolipin (1-18:1, 2-16:1, 3-18:0, 4-16:1) + 1-acylglycerophosphocholine (18:0) | cytoplasm | - | TAZ1 | -
MLCL (2-16:1, 3-18:0, 4-16:1):PC (1-16:0, 2-18:1) acyltransferase, mitochondrial membrane | monolysocardiolipin (2-16:1, 3-18:0, 4-16:1) + phosphatidylcholine (1-16:0, 2-18:1) <=> cardiolipin (1-18:1, 2-16:1, 3-18:0, 4-16:1) + 1-acylglycerophosphocholine (16:0) | cytoplasm | - | TAZ1 | -
MLCL (2-16:1, 3-18:0, 4-16:1):PC (1-16:1, 2-18:1) acyltransferase, mitochondrial membrane | monolysocardiolipin (2-16:1, 3-18:0, 4-16:1) + phosphatidylcholine (1-16:1, 2-18:1) <=> cardiolipin (1-18:1, 2-16:1, 3-18:0, 4-16:1) + 1-acylglycerophosphocholine (16:1) | cytoplasm | - | TAZ1 | -
MLCL (2-16:1, 3-16:0, 4-18:1):PC (1-16:1, 2-16:1) acyltransferase, mitochondrial membrane | monolysocardiolipin (2-16:1, 3-16:0, 4-18:1) + phosphatidylcholine (1-16:1, 2-16:1) <=> cardiolipin (1-16:1, 2-16:1, 3-16:0, 4-18:1) + 1-acylglycerophosphocholine (16:1) | cytoplasm | - | TAZ1 | -
MLCL (2-16:1, 3-16:0, 4-18:1):PC (1-16:0, 2-16:1) acyltransferase, mitochondrial membrane | monolysocardiolipin (2-16:1, 3-16:0, 4-18:1) + phosphatidylcholine (1-16:0, 2-16:1) <=> cardiolipin (1-16:1, 2-16:1, 3-16:0, 4-18:1) + 1-acylglycerophosphocholine (16:0) | cytoplasm | - | TAZ1 | -
MLCL (2-16:1, 3-16:0, 4-18:1):PC (1-18:0, 2-16:1) acyltransferase, mitochondrial membrane | monolysocardiolipin (2-16:1, 3-16:0, 4-18:1) + phosphatidylcholine (1-18:0, 2-16:1) <=> cardiolipin (1-16:1, 2-16:1, 3-16:0, 4-18:1) + 1-acylglycerophosphocholine (18:0) | cytoplasm | - | TAZ1 | -
MLCL (2-16:1, 3-16:0, 4-18:1):PC (1-18:0, 2-18:1) acyltransferase, mitochondrial membrane | monolysocardiolipin (2-16:1, 3-16:0, 4-18:1) + phosphatidylcholine (1-18:0, 2-18:1) <=> cardiolipin (1-18:1, 2-16:1, 3-16:0, 4-18:1) + 1-acylglycerophosphocholine (18:0) | cytoplasm | - | TAZ1 | -
MLCL (2-16:1, 3-16:0, 4-18:1):PC (1-16:0, 2-18:1) acyltransferase, mitochondrial membrane | monolysocardiolipin (2-16:1, 3-16:0, 4-18:1) + phosphatidylcholine (1-16:0, 2-18:1) <=> cardiolipin (1-18:1, 2-16:1, 3-16:0, 4-18:1) + 1-acylglycerophosphocholine (16:0) | cytoplasm | - | TAZ1 | -
MLCL (2-16:1, 3-16:0, 4-18:1):PC (1-16:1, 2-18:1) acyltransferase, mitochondrial membrane | monolysocardiolipin (2-16:1, 3-16:0, 4-18:1) + phosphatidylcholine (1-16:1, 2-18:1) <=> cardiolipin (1-18:1, 2-16:1, 3-16:0, 4-18:1) + 1-acylglycerophosphocholine (16:1) | cytoplasm | - | TAZ1 | -
MLCL (2-18:1, 3-16:0, 4-16:1):PC (1-16:1, 2-16:1) acyltransferase, mitochondrial membrane | monolysocardiolipin (2-18:1, 3-16:0, 4-16:1) + phosphatidylcholine (1-16:1, 2-16:1) <=> cardiolipin (1-16:1, 2-18:1, 3-16:0, 4-16:1) + 1-acylglycerophosphocholine (16:1) | cytoplasm | - | TAZ1 | -
MLCL (2-18:1, 3-16:0, 4-16:1):PC (1-16:0, 2-16:1) acyltransferase, mitochondrial membrane | monolysocardiolipin (2-18:1, 3-16:0, 4-16:1) + phosphatidylcholine (1-16:0, 2-16:1) <=> cardiolipin (1-16:1, 2-18:1, 3-16:0, 4-16:1) + 1-acylglycerophosphocholine (16:0) | cytoplasm | - | TAZ1 | -
MLCL (2-18:1, 3-16:0, 4-16:1):PC (1-18:0, 2-16:1) acyltransferase, mitochondrial membrane | monolysocardiolipin (2-18:1, 3-16:0, 4-16:1) + phosphatidylcholine (1-18:0, 2-16:1) <=> cardiolipin (1-16:1, 2-18:1, 3-16:0, 4-16:1) + 1-acylglycerophosphocholine (18:0) | cytoplasm | - | TAZ1 | -
MLCL (2-18:1, 3-16:0, 4-16:1):PC (1-18:0, 2-18:1) acyltransferase, mitochondrial membrane | monolysocardiolipin (2-18:1, 3-16:0, 4-16:1) + phosphatidylcholine (1-18:0, 2-18:1) <=> 1-acylglycerophosphocholine (18:0) + cardiolipin (1-18:1, 2-18:1, 3-16:0, 4-16:1) | cytoplasm | - | TAZ1 | -
MLCL (2-18:1, 3-16:1, 4-16:1):PC (1-18:0, 2-18:1) acyltransferase, mitochondrial membrane | monolysocardiolipin (2-18:1, 3-16:1, 4-16:1) + phosphatidylcholine (1-18:0, 2-18:1) <=> 1-acylglycerophosphocholine (18:0) + cardiolipin (1-18:1, 2-18:1, 3-16:1, 4-16:1) | cytoplasm | - | TAZ1 | -
MLCL (2-18:1, 3-18:0, 4-16:1):PC (1-18:0, 2-16:1) acyltransferase, mitochondrial membrane | monolysocardiolipin (2-18:1, 3-18:0, 4-16:1) + phosphatidylcholine (1-18:0, 2-16:1) <=> cardiolipin (1-16:1, 2-18:1, 3-18:0, 4-16:1) + 1-acylglycerophosphocholine (18:0) | cytoplasm | - | TAZ1 | -
MLCL (2-18:1, 3-18:0, 4-16:1):PC (1-16:0, 2-16:1) acyltransferase, mitochondrial membrane | monolysocardiolipin (2-18:1, 3-18:0, 4-16:1) + phosphatidylcholine (1-16:0, 2-16:1) <=> cardiolipin (1-16:1, 2-18:1, 3-18:0, 4-16:1) + 1-acylglycerophosphocholine (16:0) | cytoplasm | - | TAZ1 | -
MLCL (2-18:1, 3-18:0, 4-16:1):PC (1-16:1, 2-16:1) acyltransferase, mitochondrial membrane | monolysocardiolipin (2-18:1, 3-18:0, 4-16:1) + phosphatidylcholine (1-16:1, 2-16:1) <=> cardiolipin (1-16:1, 2-18:1, 3-18:0, 4-16:1) + 1-acylglycerophosphocholine (16:1) | cytoplasm | - | TAZ1 | -
MLCL (2-18:1, 3-16:0, 4-16:1):PC (1-16:1, 2-18:1) acyltransferase, mitochondrial membrane | monolysocardiolipin (2-18:1, 3-16:0, 4-16:1) + phosphatidylcholine (1-16:1, 2-18:1) <=> 1-acylglycerophosphocholine (16:1) + cardiolipin (1-18:1, 2-18:1, 3-16:0, 4-16:1) | cytoplasm | - | TAZ1 | -
MLCL (2-18:1, 3-16:1, 4-16:1):PC (1-16:1, 2-18:1) acyltransferase, mitochondrial membrane | monolysocardiolipin (2-18:1, 3-16:1, 4-16:1) + phosphatidylcholine (1-16:1, 2-18:1) <=> 1-acylglycerophosphocholine (16:1) + cardiolipin (1-18:1, 2-18:1, 3-16:1, 4-16:1) | cytoplasm | - | TAZ1 | -
MLCL (2-18:1, 3-18:0, 4-16:1):PC (1-16:1, 2-18:1) acyltransferase, mitochondrial membrane | monolysocardiolipin (2-18:1, 3-18:0, 4-16:1) + phosphatidylcholine (1-16:1, 2-18:1) <=> 1-acylglycerophosphocholine (16:1) + cardiolipin (1-18:1, 2-18:1, 3-18:0, 4-16:1) | cytoplasm | - | TAZ1 | -
MLCL (2-18:1, 3-18:1, 4-16:1):PC (1-16:1, 2-18:1) acyltransferase, mitochondrial membrane | monolysocardiolipin (2-18:1, 3-18:1, 4-16:1) + phosphatidylcholine (1-16:1, 2-18:1) <=> 1-acylglycerophosphocholine (16:1) + cardiolipin (1-18:1, 2-18:1, 3-18:1, 4-16:1) | cytoplasm | - | TAZ1 | -
MLCL (2-18:1, 3-16:0, 4-18:1):PC (1-16:1, 2-16:1) acyltransferase, mitochondrial membrane | monolysocardiolipin (2-18:1, 3-16:0, 4-18:1) + phosphatidylcholine (1-16:1, 2-16:1) <=> cardiolipin (1-16:1, 2-18:1, 3-16:0, 4-18:1) + 1-acylglycerophosphocholine (16:1) | cytoplasm | - | TAZ1 | -
MLCL (2-18:1, 3-16:0, 4-18:1):PC (1-16:0, 2-16:1) acyltransferase, mitochondrial membrane | monolysocardiolipin (2-18:1, 3-16:0, 4-18:1) + phosphatidylcholine (1-16:0, 2-16:1) <=> cardiolipin (1-16:1, 2-18:1, 3-16:0, 4-18:1) + 1-acylglycerophosphocholine (16:0) | cytoplasm | - | TAZ1 | -
MLCL (2-18:1, 3-16:0, 4-18:1):PC (1-18:0, 2-16:1) acyltransferase, mitochondrial membrane | monolysocardiolipin (2-18:1, 3-16:0, 4-18:1) + phosphatidylcholine (1-18:0, 2-16:1) <=> cardiolipin (1-16:1, 2-18:1, 3-16:0, 4-18:1) + 1-acylglycerophosphocholine (18:0) | cytoplasm | - | TAZ1 | -
MLCL (2-18:1, 3-18:0, 4-16:1):PC (1-18:0, 2-18:1) acyltransferase, mitochondrial membrane | monolysocardiolipin (2-18:1, 3-18:0, 4-16:1) + phosphatidylcholine (1-18:0, 2-18:1) <=> 1-acylglycerophosphocholine (18:0) + cardiolipin (1-18:1, 2-18:1, 3-18:0, 4-16:1) | cytoplasm | - | TAZ1 | -
MLCL (2-18:1, 3-18:1, 4-16:1):PC (1-18:0, 2-18:1) acyltransferase, mitochondrial membrane | monolysocardiolipin (2-18:1, 3-18:1, 4-16:1) + phosphatidylcholine (1-18:0, 2-18:1) <=> 1-acylglycerophosphocholine (18:0) + cardiolipin (1-18:1, 2-18:1, 3-18:1, 4-16:1) | cytoplasm | - | TAZ1 | -
MLCL (2-18:1, 3-16:0, 4-18:1):PC (1-18:0, 2-18:1) acyltransferase, mitochondrial membrane | monolysocardiolipin (2-18:1, 3-16:0, 4-18:1) + phosphatidylcholine (1-18:0, 2-18:1) <=> 1-acylglycerophosphocholine (18:0) + cardiolipin (1-18:1, 2-18:1, 3-16:0, 4-18:1) | cytoplasm | - | TAZ1 | -
MLCL (2-18:1, 3-16:1, 4-18:1):PC (1-18:0, 2-18:1) acyltransferase, mitochondrial membrane | monolysocardiolipin (2-18:1, 3-16:1, 4-18:1) + phosphatidylcholine (1-18:0, 2-18:1) <=> 1-acylglycerophosphocholine (18:0) + cardiolipin (1-18:1, 2-18:1, 3-16:1, 4-18:1) | cytoplasm | - | TAZ1 | -
MLCL (1-16:0, 2-16:1, 4-16:1):PC (1-18:0, 2-18:1) acyltransferase, mitochondrial membrane | monolysocardiolipin (1-16:0, 2-16:1, 4-16:1) + phosphatidylcholine (1-18:0, 2-18:1) <=> cardiolipin (1-16:0, 2-16:1, 3-18:1, 4-16:1) + 1-acylglycerophosphocholine (18:0) | cytoplasm | - | TAZ1 | -
CL (1-16:0, 2-16:1, 3-18:1, 4-16:1) phospholipase (1-position), mitochondrial membrane | H2O + cardiolipin (1-16:0, 2-16:1, 3-18:1, 4-16:1) => H+ + palmitate + monolysocardiolipin (2-16:1, 3-18:1, 4-16:1) | cytoplasm | - | CLD1 | -
MLCL (1-16:0, 2-16:1, 4-16:1):PC (1-16:0, 2-18:1) acyltransferase, mitochondrial membrane | monolysocardiolipin (1-16:0, 2-16:1, 4-16:1) + phosphatidylcholine (1-16:0, 2-18:1) <=> cardiolipin (1-16:0, 2-16:1, 3-18:1, 4-16:1) + 1-acylglycerophosphocholine (16:0) | cytoplasm | - | TAZ1 | -
MLCL (1-16:0, 2-16:1, 4-16:1):PC (1-16:1, 2-18:1) acyltransferase, mitochondrial membrane | monolysocardiolipin (1-16:0, 2-16:1, 4-16:1) + phosphatidylcholine (1-16:1, 2-18:1) <=> cardiolipin (1-16:0, 2-16:1, 3-18:1, 4-16:1) + 1-acylglycerophosphocholine (16:1) | cytoplasm | - | TAZ1 | -
MLCL (1-16:0, 2-16:1, 4-16:1):PC (1-18:1, 2-18:1) acyltransferase, mitochondrial membrane | monolysocardiolipin (1-16:0, 2-16:1, 4-16:1) + phosphatidylcholine (1-18:1, 2-18:1) <=> cardiolipin (1-16:0, 2-16:1, 3-18:1, 4-16:1) + 1-acylglycerophosphocholine (18:1) | cytoplasm | - | TAZ1 | -
MLCL (1-16:0, 2-16:1, 4-18:1):PC (1-18:1, 2-16:1) acyltransferase, mitochondrial membrane | monolysocardiolipin (1-16:0, 2-16:1, 4-18:1) + phosphatidylcholine (1-18:1, 2-16:1) <=> cardiolipin (1-16:0, 2-16:1, 3-16:1, 4-18:1) + 1-acylglycerophosphocholine (18:1) | cytoplasm | - | TAZ1 | -
CL (1-16:0, 2-16:1, 3-16:1, 4-18:1) phospholipase (1-position), mitochondrial membrane | H2O + cardiolipin (1-16:0, 2-16:1, 3-16:1, 4-18:1) => H+ + palmitate + monolysocardiolipin (2-16:1, 3-16:1, 4-18:1) | cytoplasm | - | CLD1 | -
MLCL (1-16:0, 2-16:1, 4-18:1):PC (1-16:0, 2-16:1) acyltransferase, mitochondrial membrane | monolysocardiolipin (1-16:0, 2-16:1, 4-18:1) + phosphatidylcholine (1-16:0, 2-16:1) <=> cardiolipin (1-16:0, 2-16:1, 3-16:1, 4-18:1) + 1-acylglycerophosphocholine (16:0) | cytoplasm | - | TAZ1 | -
MLCL (1-16:0, 2-16:1, 4-18:1):PC (1-16:1, 2-16:1) acyltransferase, mitochondrial membrane | monolysocardiolipin (1-16:0, 2-16:1, 4-18:1) + phosphatidylcholine (1-16:1, 2-16:1) <=> cardiolipin (1-16:0, 2-16:1, 3-16:1, 4-18:1) + 1-acylglycerophosphocholine (16:1) | cytoplasm | - | TAZ1 | -
MLCL (1-16:0, 2-16:1, 4-18:1):PC (1-18:0, 2-16:1) acyltransferase, mitochondrial membrane | monolysocardiolipin (1-16:0, 2-16:1, 4-18:1) + phosphatidylcholine (1-18:0, 2-16:1) <=> cardiolipin (1-16:0, 2-16:1, 3-16:1, 4-18:1) + 1-acylglycerophosphocholine (18:0) | cytoplasm | - | TAZ1 | -
MLCL (1-16:0, 2-16:1, 4-18:1):PC (1-18:0, 2-18:1) acyltransferase, mitochondrial membrane | monolysocardiolipin (1-16:0, 2-16:1, 4-18:1) + phosphatidylcholine (1-18:0, 2-18:1) <=> 1-acylglycerophosphocholine (18:0) + cardiolipin (1-16:0, 2-16:1, 3-18:1, 4-18:1) | cytoplasm | - | TAZ1 | -
MLCL (1-16:1, 2-16:1, 4-18:1):PC (1-18:0, 2-18:1) acyltransferase, mitochondrial membrane | monolysocardiolipin (1-16:1, 2-16:1, 4-18:1) + phosphatidylcholine (1-18:0, 2-18:1) <=> 1-acylglycerophosphocholine (18:0) + cardiolipin (1-16:1, 2-16:1, 3-18:1, 4-18:1) | cytoplasm | - | TAZ1 | -
MLCL (1-18:0, 2-16:1, 4-16:1):PC (1-18:0, 2-16:1) acyltransferase, mitochondrial membrane | monolysocardiolipin (1-18:0, 2-16:1, 4-16:1) + phosphatidylcholine (1-18:0, 2-16:1) <=> cardiolipin (1-18:0, 2-16:1, 3-16:1, 4-16:1) + 1-acylglycerophosphocholine (18:0) | cytoplasm | - | TAZ1 | -
CL (1-18:0, 2-16:1, 3-16:1, 4-16:1) phospholipase (1-position), mitochondrial membrane | H2O + cardiolipin (1-18:0, 2-16:1, 3-16:1, 4-16:1) => H+ + monolysocardiolipin (2-16:1, 3-16:1, 4-16:1) + stearate | cytoplasm | - | CLD1 | -
MLCL (1-18:0, 2-16:1, 4-16:1):PC (1-16:0, 2-16:1) acyltransferase, mitochondrial membrane | monolysocardiolipin (1-18:0, 2-16:1, 4-16:1) + phosphatidylcholine (1-16:0, 2-16:1) <=> cardiolipin (1-18:0, 2-16:1, 3-16:1, 4-16:1) + 1-acylglycerophosphocholine (16:0) | cytoplasm | - | TAZ1 | -
MLCL (1-18:0, 2-16:1, 4-16:1):PC (1-16:1, 2-16:1) acyltransferase, mitochondrial membrane | monolysocardiolipin (1-18:0, 2-16:1, 4-16:1) + phosphatidylcholine (1-16:1, 2-16:1) <=> cardiolipin (1-18:0, 2-16:1, 3-16:1, 4-16:1) + 1-acylglycerophosphocholine (16:1) | cytoplasm | - | TAZ1 | -
MLCL (1-18:0, 2-16:1, 4-16:1):PC (1-18:1, 2-16:1) acyltransferase, mitochondrial membrane | monolysocardiolipin (1-18:0, 2-16:1, 4-16:1) + phosphatidylcholine (1-18:1, 2-16:1) <=> cardiolipin (1-18:0, 2-16:1, 3-16:1, 4-16:1) + 1-acylglycerophosphocholine (18:1) | cytoplasm | - | TAZ1 | -
MLCL (1-16:0, 2-16:1, 4-18:1):PC (1-18:1, 2-18:1) acyltransferase, mitochondrial membrane | monolysocardiolipin (1-16:0, 2-16:1, 4-18:1) + phosphatidylcholine (1-18:1, 2-18:1) <=> 1-acylglycerophosphocholine (18:1) + cardiolipin (1-16:0, 2-16:1, 3-18:1, 4-18:1) | cytoplasm | - | TAZ1 | -
MLCL (1-16:1, 2-16:1, 4-18:1):PC (1-18:1, 2-18:1) acyltransferase, mitochondrial membrane | monolysocardiolipin (1-16:1, 2-16:1, 4-18:1) + phosphatidylcholine (1-18:1, 2-18:1) <=> 1-acylglycerophosphocholine (18:1) + cardiolipin (1-16:1, 2-16:1, 3-18:1, 4-18:1) | cytoplasm | - | TAZ1 | -
MLCL (1-18:0, 2-16:1, 4-16:1):PC (1-18:1, 2-18:1) acyltransferase, mitochondrial membrane | monolysocardiolipin (1-18:0, 2-16:1, 4-16:1) + phosphatidylcholine (1-18:1, 2-18:1) <=> cardiolipin (1-18:0, 2-16:1, 3-18:1, 4-16:1) + 1-acylglycerophosphocholine (18:1) | cytoplasm | - | TAZ1 | -
CL (1-18:0, 2-16:1, 3-18:1, 4-16:1) phospholipase (1-position), mitochondrial membrane | H2O + cardiolipin (1-18:0, 2-16:1, 3-18:1, 4-16:1) => H+ + monolysocardiolipin (2-16:1, 3-18:1, 4-16:1) + stearate | cytoplasm | - | CLD1 | -
MLCL (1-18:0, 2-16:1, 4-16:1):PC (1-16:0, 2-18:1) acyltransferase, mitochondrial membrane | monolysocardiolipin (1-18:0, 2-16:1, 4-16:1) + phosphatidylcholine (1-16:0, 2-18:1) <=> cardiolipin (1-18:0, 2-16:1, 3-18:1, 4-16:1) + 1-acylglycerophosphocholine (16:0) | cytoplasm | - | TAZ1 | -
MLCL (1-18:0, 2-16:1, 4-16:1):PC (1-16:1, 2-18:1) acyltransferase, mitochondrial membrane | monolysocardiolipin (1-18:0, 2-16:1, 4-16:1) + phosphatidylcholine (1-16:1, 2-18:1) <=> cardiolipin (1-18:0, 2-16:1, 3-18:1, 4-16:1) + 1-acylglycerophosphocholine (16:1) | cytoplasm | - | TAZ1 | -
MLCL (1-18:0, 2-16:1, 4-16:1):PC (1-18:0, 2-18:1) acyltransferase, mitochondrial membrane | monolysocardiolipin (1-18:0, 2-16:1, 4-16:1) + phosphatidylcholine (1-18:0, 2-18:1) <=> cardiolipin (1-18:0, 2-16:1, 3-18:1, 4-16:1) + 1-acylglycerophosphocholine (18:0) | cytoplasm | - | TAZ1 | -
MLCL (1-18:0, 2-16:1, 4-18:1):PC (1-18:0, 2-16:1) acyltransferase, mitochondrial membrane | monolysocardiolipin (1-18:0, 2-16:1, 4-18:1) + phosphatidylcholine (1-18:0, 2-16:1) <=> cardiolipin (1-18:0, 2-16:1, 3-16:1, 4-18:1) + 1-acylglycerophosphocholine (18:0) | cytoplasm | - | TAZ1 | -
CL (1-18:0, 2-16:1, 3-16:1, 4-18:1) phospholipase (1-position), mitochondrial membrane | H2O + cardiolipin (1-18:0, 2-16:1, 3-16:1, 4-18:1) => H+ + monolysocardiolipin (2-16:1, 3-16:1, 4-18:1) + stearate | cytoplasm | - | CLD1 | -
MLCL (1-18:0, 2-16:1, 4-18:1):PC (1-16:0, 2-16:1) acyltransferase, mitochondrial membrane | monolysocardiolipin (1-18:0, 2-16:1, 4-18:1) + phosphatidylcholine (1-16:0, 2-16:1) <=> cardiolipin (1-18:0, 2-16:1, 3-16:1, 4-18:1) + 1-acylglycerophosphocholine (16:0) | cytoplasm | - | TAZ1 | -
MLCL (1-18:0, 2-16:1, 4-18:1):PC (1-16:1, 2-16:1) acyltransferase, mitochondrial membrane | monolysocardiolipin (1-18:0, 2-16:1, 4-18:1) + phosphatidylcholine (1-16:1, 2-16:1) <=> cardiolipin (1-18:0, 2-16:1, 3-16:1, 4-18:1) + 1-acylglycerophosphocholine (16:1) | cytoplasm | - | TAZ1 | -
MLCL (1-18:0, 2-16:1, 4-18:1):PC (1-18:1, 2-16:1) acyltransferase, mitochondrial membrane | monolysocardiolipin (1-18:0, 2-16:1, 4-18:1) + phosphatidylcholine (1-18:1, 2-16:1) <=> cardiolipin (1-18:0, 2-16:1, 3-16:1, 4-18:1) + 1-acylglycerophosphocholine (18:1) | cytoplasm | - | TAZ1 | -
MLCL (1-18:0, 2-16:1, 4-18:1):PC (1-18:1, 2-18:1) acyltransferase, mitochondrial membrane | monolysocardiolipin (1-18:0, 2-16:1, 4-18:1) + phosphatidylcholine (1-18:1, 2-18:1) <=> 1-acylglycerophosphocholine (18:1) + cardiolipin (1-18:0, 2-16:1, 3-18:1, 4-18:1) | cytoplasm | - | TAZ1 | -
MLCL (1-18:1, 2-16:1, 4-18:1):PC (1-18:1, 2-18:1) acyltransferase, mitochondrial membrane | monolysocardiolipin (1-18:1, 2-16:1, 4-18:1) + phosphatidylcholine (1-18:1, 2-18:1) <=> 1-acylglycerophosphocholine (18:1) + cardiolipin (1-18:1, 2-16:1, 3-18:1, 4-18:1) | cytoplasm | - | TAZ1 | -
MLCL (1-16:0, 2-18:1, 4-16:1):PC (1-18:1, 2-16:1) acyltransferase, mitochondrial membrane | monolysocardiolipin (1-16:0, 2-18:1, 4-16:1) + phosphatidylcholine (1-18:1, 2-16:1) <=> cardiolipin (1-16:0, 2-18:1, 3-16:1, 4-16:1) + 1-acylglycerophosphocholine (18:1) | cytoplasm | - | TAZ1 | -
CL (1-16:0, 2-18:1, 3-16:1, 4-16:1) phospholipase (1-position), mitochondrial membrane | H2O + cardiolipin (1-16:0, 2-18:1, 3-16:1, 4-16:1) => H+ + palmitate + monolysocardiolipin (2-18:1, 3-16:1, 4-16:1) | cytoplasm | - | CLD1 | -
MLCL (2-18:1, 3-16:1, 4-16:1):PC (1-16:0, 2-18:1) acyltransferase, mitochondrial membrane | monolysocardiolipin (2-18:1, 3-16:1, 4-16:1) + phosphatidylcholine (1-16:0, 2-18:1) <=> 1-acylglycerophosphocholine (16:0) + cardiolipin (1-18:1, 2-18:1, 3-16:1, 4-16:1) | cytoplasm | - | TAZ1 | -
MLCL (2-18:1, 3-16:0, 4-16:1):PC (1-16:0, 2-18:1) acyltransferase, mitochondrial membrane | monolysocardiolipin (2-18:1, 3-16:0, 4-16:1) + phosphatidylcholine (1-16:0, 2-18:1) <=> 1-acylglycerophosphocholine (16:0) + cardiolipin (1-18:1, 2-18:1, 3-16:0, 4-16:1) | cytoplasm | - | TAZ1 | -
MLCL (2-18:1, 3-18:0, 4-16:1):PC (1-16:0, 2-18:1) acyltransferase, mitochondrial membrane | monolysocardiolipin (2-18:1, 3-18:0, 4-16:1) + phosphatidylcholine (1-16:0, 2-18:1) <=> 1-acylglycerophosphocholine (16:0) + cardiolipin (1-18:1, 2-18:1, 3-18:0, 4-16:1) | cytoplasm | - | TAZ1 | -
MLCL (2-18:1, 3-18:1, 4-16:1):PC (1-16:0, 2-18:1) acyltransferase, mitochondrial membrane | monolysocardiolipin (2-18:1, 3-18:1, 4-16:1) + phosphatidylcholine (1-16:0, 2-18:1) <=> 1-acylglycerophosphocholine (16:0) + cardiolipin (1-18:1, 2-18:1, 3-18:1, 4-16:1) | cytoplasm | - | TAZ1 | -
MLCL (2-18:1, 3-16:0, 4-18:1):PC (1-16:0, 2-18:1) acyltransferase, mitochondrial membrane | monolysocardiolipin (2-18:1, 3-16:0, 4-18:1) + phosphatidylcholine (1-16:0, 2-18:1) <=> 1-acylglycerophosphocholine (16:0) + cardiolipin (1-18:1, 2-18:1, 3-16:0, 4-18:1) | cytoplasm | - | TAZ1 | -
MLCL (2-18:1, 3-16:1, 4-18:1):PC (1-16:0, 2-18:1) acyltransferase, mitochondrial membrane | monolysocardiolipin (2-18:1, 3-16:1, 4-18:1) + phosphatidylcholine (1-16:0, 2-18:1) <=> 1-acylglycerophosphocholine (16:0) + cardiolipin (1-18:1, 2-18:1, 3-16:1, 4-18:1) | cytoplasm | - | TAZ1 | -
MLCL (1-16:0, 2-16:1, 4-18:1):PC (1-16:0, 2-18:1) acyltransferase, mitochondrial membrane | monolysocardiolipin (1-16:0, 2-16:1, 4-18:1) + phosphatidylcholine (1-16:0, 2-18:1) <=> 1-acylglycerophosphocholine (16:0) + cardiolipin (1-16:0, 2-16:1, 3-18:1, 4-18:1) | cytoplasm | - | TAZ1 | -
MLCL (1-16:1, 2-16:1, 4-18:1):PC (1-16:0, 2-18:1) acyltransferase, mitochondrial membrane | monolysocardiolipin (1-16:1, 2-16:1, 4-18:1) + phosphatidylcholine (1-16:0, 2-18:1) <=> 1-acylglycerophosphocholine (16:0) + cardiolipin (1-16:1, 2-16:1, 3-18:1, 4-18:1) | cytoplasm | - | TAZ1 | -
MLCL (1-18:0, 2-16:1, 4-18:1):PC (1-16:0, 2-18:1) acyltransferase, mitochondrial membrane | monolysocardiolipin (1-18:0, 2-16:1, 4-18:1) + phosphatidylcholine (1-16:0, 2-18:1) <=> 1-acylglycerophosphocholine (16:0) + cardiolipin (1-18:0, 2-16:1, 3-18:1, 4-18:1) | cytoplasm | - | TAZ1 | -
MLCL (1-18:1, 2-16:1, 4-18:1):PC (1-16:0, 2-18:1) acyltransferase, mitochondrial membrane | monolysocardiolipin (1-18:1, 2-16:1, 4-18:1) + phosphatidylcholine (1-16:0, 2-18:1) <=> 1-acylglycerophosphocholine (16:0) + cardiolipin (1-18:1, 2-16:1, 3-18:1, 4-18:1) | cytoplasm | - | TAZ1 | -
MLCL (1-16:0, 2-18:1, 4-16:1):PC (1-16:0, 2-16:1) acyltransferase, mitochondrial membrane | monolysocardiolipin (1-16:0, 2-18:1, 4-16:1) + phosphatidylcholine (1-16:0, 2-16:1) <=> cardiolipin (1-16:0, 2-18:1, 3-16:1, 4-16:1) + 1-acylglycerophosphocholine (16:0) | cytoplasm | - | TAZ1 | -
MLCL (1-16:0, 2-18:1, 4-16:1):PC (1-16:1, 2-16:1) acyltransferase, mitochondrial membrane | monolysocardiolipin (1-16:0, 2-18:1, 4-16:1) + phosphatidylcholine (1-16:1, 2-16:1) <=> cardiolipin (1-16:0, 2-18:1, 3-16:1, 4-16:1) + 1-acylglycerophosphocholine (16:1) | cytoplasm | - | TAZ1 | -
MLCL (1-16:0, 2-18:1, 4-16:1):PC (1-18:0, 2-16:1) acyltransferase, mitochondrial membrane | monolysocardiolipin (1-16:0, 2-18:1, 4-16:1) + phosphatidylcholine (1-18:0, 2-16:1) <=> cardiolipin (1-16:0, 2-18:1, 3-16:1, 4-16:1) + 1-acylglycerophosphocholine (18:0) | cytoplasm | - | TAZ1 | -
MLCL (1-18:0, 2-16:1, 4-18:1):PC (1-18:0, 2-18:1) acyltransferase, mitochondrial membrane | monolysocardiolipin (1-18:0, 2-16:1, 4-18:1) + phosphatidylcholine (1-18:0, 2-18:1) <=> 1-acylglycerophosphocholine (18:0) + cardiolipin (1-18:0, 2-16:1, 3-18:1, 4-18:1) | cytoplasm | - | TAZ1 | -
MLCL (1-18:1, 2-16:1, 4-18:1):PC (1-18:0, 2-18:1) acyltransferase, mitochondrial membrane | monolysocardiolipin (1-18:1, 2-16:1, 4-18:1) + phosphatidylcholine (1-18:0, 2-18:1) <=> 1-acylglycerophosphocholine (18:0) + cardiolipin (1-18:1, 2-16:1, 3-18:1, 4-18:1) | cytoplasm | - | TAZ1 | -
MLCL (1-16:0, 2-18:1, 4-16:1):PC (1-18:0, 2-18:1) acyltransferase, mitochondrial membrane | monolysocardiolipin (1-16:0, 2-18:1, 4-16:1) + phosphatidylcholine (1-18:0, 2-18:1) <=> cardiolipin (1-16:0, 2-18:1, 3-18:1, 4-16:1) + 1-acylglycerophosphocholine (18:0) | cytoplasm | - | TAZ1 | -
CL (1-16:0, 2-18:1, 3-18:1, 4-16:1) phospholipase (1-position), mitochondrial membrane | H2O + cardiolipin (1-16:0, 2-18:1, 3-18:1, 4-16:1) => H+ + palmitate + monolysocardiolipin (2-18:1, 3-18:1, 4-16:1) | cytoplasm | - | CLD1 | -
MLCL (1-16:0, 2-18:1, 4-16:1):PC (1-16:0, 2-18:1) acyltransferase, mitochondrial membrane | monolysocardiolipin (1-16:0, 2-18:1, 4-16:1) + phosphatidylcholine (1-16:0, 2-18:1) <=> cardiolipin (1-16:0, 2-18:1, 3-18:1, 4-16:1) + 1-acylglycerophosphocholine (16:0) | cytoplasm | - | TAZ1 | -
MLCL (1-16:0, 2-18:1, 4-16:1):PC (1-16:1, 2-18:1) acyltransferase, mitochondrial membrane | monolysocardiolipin (1-16:0, 2-18:1, 4-16:1) + phosphatidylcholine (1-16:1, 2-18:1) <=> cardiolipin (1-16:0, 2-18:1, 3-18:1, 4-16:1) + 1-acylglycerophosphocholine (16:1) | cytoplasm | - | TAZ1 | -